One subsystem of 1354.41 (emmamglass/Bacterial_Pathogens_GENRE_Database), a genome-scale metabolic model of Enterococcus hirae: 3 reactions and 6 genes.
The model file names no subsystems; reactions are grouped by the subsystem or pathway that their identifiers have in BiGG, VMH, KEGG or MetaCyc, so a group may be only a fragment of its pathway.
The model names genes by KEGG entries, such as ehr:EHR_03895. These are probably homologs, not this organism's own genes.

reaction | equation | compartment | EC | gene rule | PMID
ALAR | L-Alanine <-> D-Alanine | cytosol | 5.1.1.1 | ehr:EHR_03895 or rrs:RoseRS_2559 | -
D-Alanine:poly(ribitol phosphate) ligase (AMP-forming) | D-Alanine + (Ribitol phosphate)n + ATP <-> O-D-Alanyl-poly(ribitol phosphate) + PPi + AMP + H+ | cytosol | 6.1.1.13 | ehr:EHR_00980 or ehr:EHR_00970 | -
ALAALAr | ATP + 2 D-Alanine -> ADP + Phosphate + H+ + Ala-Ala | cytosol | 6.3.2.4 | ehr:EHR_03915 or emt:CPZ25_010890 | -

Subsystem: D-Alanine metabolism